modelKMX_Humantransferin (edkerk/pcSecYeastSpecies): Reactions with no subsystem (part 2 of 106)
Organism: an organism or community that the file does not name
17128 reactions and 738 genes.

214. (S)-3-Hydroxytetradecanoyl-CoA hydro-lyase
   (S)-3-hydroxytetradecanoyl-CoA => H2O + trans-tetradec-2-enoyl-CoA  (mitochondrion)
   Genes: KLMA_70426

215. trans-Tetradec-2-enoyl-CoA reductase
   H+ + NADPH + trans-tetradec-2-enoyl-CoA => NADP(+) + myristoyl-CoA  (mitochondrion)
   Genes: KLMA_60271

216. (5Z,13E)-(15S)-9alpha,11alpha,15-trihydroxyprosta-5,13-dienoate:NADP+ 9-oxidoreductase;
   NADP(+) + prostaglandin F2alpha => H+ + NADPH + prostaglandin E2  (mitochondrion)
   Genes: KLMA_10783

217. (S)-1-pyrroline-5-carboxylate:NADP+ oxidoreductase
   2 H2O + NADP(+) + (S)-1-pyrroline-5-carboxylate => H+ + NADPH + L-glutamate  (mitochondrion)
   Genes: KLMA_30424

218. Succinate-semialdehyde:NADP+ oxidoreductase
   H2O + NADP(+) + succinic semialdehyde => 2 H+ + NADPH + succinate  (mitochondrion)
   Genes: KLMA_30136

219. Succinate:CoA ligase (ADP-forming)
   CoA + ATP + succinate => ADP + phosphate + succinyl-CoA  (mitochondrion)
   Genes: KLMA_10336 and KLMA_20568

220. Succinate:CoA ligase (IDP-forming)
   phosphate + succinyl-CoA + IDP => CoA + succinate + ITP  (mitochondrion)
   Genes: KLMA_10336 and KLMA_20568

221. Succinate:CoA ligase (GDP-forming)
   CoA + succinate + GTP => H+ + phosphate + succinyl-CoA + GDP  (mitochondrion)
   Genes: KLMA_10336 and KLMA_20568

222. succinyl-CoA:glycine C-succinyltransferase (decarboxylating)
   H+ + succinyl-CoA + L-glycine => CO2 + CoA + 5-aminolevulinate  (mitochondrion)
   Genes: KLMA_30530

223. 5-aminolevulinate hydro-lyase (adding 5-aminolevulinate and cyclizing; porphobilinogen-forming)
   2 5-aminolevulinate => 2 H+ + 2 H2O + porphobilinogen  (mitochondrion)
   Genes: KLMA_20290

224. porphobilinogen:(4-[2-carboxyethyl]-3-[carboxymethyl]pyrrol-2-yl)methyltransferase (hydrolysing);
   4 H+ + H2O + 4 porphobilinogen => 4 ammonium + preuroporphyrinogen  (mitochondrion)
   Genes: KLMA_30526

225. Hydroxymethylbilane hydro-lyase(cyclizing)
   preuroporphyrinogen => H2O + uroporphyrinogen III  (mitochondrion)
   Genes: KLMA_10316

226. Hydroxymethylbilane hydro-lyase(cyclizing)
   H2O + uroporphyrinogen III => preuroporphyrinogen  (mitochondrion)
   Genes: KLMA_10316

227. S-adenosyl-L-methionine:uroporphyrin-III C-methyltransferase
   uroporphyrinogen III + 2 S-adenosyl-L-methionine => 2 H+ + precorrin-2 + 2 S-adenosyl-L-homocysteine  (mitochondrion)
   Genes: KLMA_30250

228. 2-polyprenyl-6-hydroxyphenol[m]+S-adenosyl-L-methionine[m]<=>2-polyprenyl-6-methoxyphenol[m]+S-adenosyl-L-homocysteine[m]
   H+ + S-adenosyl-L-homocysteine + 2-polyprenyl-6-methoxyphenol => S-adenosyl-L-methionine + 2-polyprenyl-6-hydroxyphenol  (mitochondrion)
   Genes: KLMA_10163

229. 2-polyprenyl-6-hydroxyphenol[m]+S-adenosyl-L-methionine[m]<=>2-polyprenyl-6-methoxyphenol[m]+S-adenosyl-L-homocysteine[m]
   S-adenosyl-L-methionine + 2-polyprenyl-6-hydroxyphenol => H+ + S-adenosyl-L-homocysteine + 2-polyprenyl-6-methoxyphenol  (mitochondrion)
   Genes: KLMA_10163

230. 2-polyprenyl-6-methoxyphenol[m]+oxygen[m] => 2-polyprenyl-6-methoxy-1,4-benzoquinone[m]+H2O[m]
   oxygen + 2-polyprenyl-6-methoxyphenol => H2O + 2-polyprenyl-6-methoxy-1,4-benzoquinone  (mitochondrion)
   Genes: KLMA_10125

231. 2-polyprenyl-6-methoxy-1,4-benzoquinone[m]+S-adenosyl-L-methionine[m] => 2-polyprenyl-3-methyl-6-methoxy-1,4-benzoquinone[m]+S-adenosyl-L-homocysteine[m]
   S-adenosyl-L-methionine + 2-polyprenyl-6-methoxy-1,4-benzoquinone => H+ + S-adenosyl-L-homocysteine + 2-polyprenyl-3-methyl-6-methoxy-1,4-benzoquinone  (mitochondrion)
   Genes: KLMA_10581

232. 2-polyprenyl-3-methyl-6-methoxy-1,4-benzoquinone[m]+H+[m]+NADPH[m]+oxygen[m] => 2-polyprenyl-3-methyl-5-hydroxy-6-methoxy-1,4-benzoquinone[m]+H2O[m]+NADP(+)[m]
   H+ + NADPH + oxygen + 2-polyprenyl-3-methyl-6-methoxy-1,4-benzoquinone => H2O + NADP(+) + 2-polyprenyl-3-methyl-5-hydroxy-6-methoxy-1,4-benzoquinone  (mitochondrion)
   Genes: KLMA_20608

233. Succinate-semialdehyde:NADP+ oxidoreductase
   H2O + NADP(+) + succinic semialdehyde => 2 H+ + NADPH + succinate  (mitochondrion)
   Genes: KLMA_60125

234. Succinate:CoA ligase (IDP-forming)
   CoA + succinate + ITP => phosphate + succinyl-CoA + IDP  (mitochondrion)
   Genes: KLMA_10336 and KLMA_20568

235. Succinate:ubiquinone oxidoreductase
   succinate + ubiquinone-6 => fumarate + ubiquinol-6  (mitochondrion)
   Genes: KLMA_80408 and KLMA_20466 and KLMA_50550 and KLMA_30124

236. (S)-malate hydro-lyase (fumarate-forming)
   H2O + fumarate => (S)-malate  (mitochondrion)
   Genes: KLMA_80028

237. (S)-malate:NAD+ oxidoreductase
   NAD + (S)-malate => H+ + NADH + oxaloacetate  (mitochondrion)
   Genes: KLMA_60167

238. (S)-malate:NAD+ oxidoreductase
   H+ + NADH + oxaloacetate => NAD + (S)-malate  (mitochondrion)
   Genes: KLMA_60167

239. (S)-malate:NAD+ oxidoreductase
   NAD + (S)-malate => H+ + NADH + oxaloacetate  (mitochondrion)
   Genes: KLMA_40391

240. (S)-malate:NAD+ oxidoreductase
   H+ + NADH + oxaloacetate => NAD + (S)-malate  (mitochondrion)
   Genes: KLMA_40391

241. (S)-malate:NAD+ oxidoreductase
   NAD + (S)-malate => H+ + NADH + oxaloacetate  (mitochondrion)
   Genes: KLMA_40055

242. (S)-malate:NAD+ oxidoreductase
   H+ + NADH + oxaloacetate => NAD + (S)-malate  (mitochondrion)
   Genes: KLMA_40055

243. (S)-malate hydro-lyase (fumarate-forming)
   (S)-malate => H2O + fumarate  (mitochondrion)
   Genes: KLMA_80028

244. Succinate:ubiquinone oxidoreductase
   fumarate + ubiquinol-6 => succinate + ubiquinone-6  (mitochondrion)
   Genes: KLMA_80408 and KLMA_20466 and KLMA_50550 and KLMA_30124

245. (S)-Dihydroorotate:oxygen oxidoreductase
   succinate + orotate => fumarate + (S)-dihydroorotate  (mitochondrion)
   Genes: KLMA_30480

246. (S)-Dihydroorotate:oxygen oxidoreductase
   fumarate + (S)-dihydroorotate => succinate + orotate  (mitochondrion)
   Genes: KLMA_30480

247. 3-fumarylpyruvate fumarylhydrolase
   H+ + pyruvate + fumarate => H2O + 3-fumarylpyruvate  (mitochondrion)
   Genes: KLMA_20753

248. 3-fumarylpyruvate fumarylhydrolase
   H2O + 3-fumarylpyruvate => H+ + pyruvate + fumarate  (mitochondrion)
   Genes: KLMA_20753

249. (S)-2-Acetolactate pyruvate-lyase (carboxylating)
   2-(alpha-hydroxyethyl)thiamine diphosphate + 2 H+ + pyruvate => TDP + (S)-2-acetolactate  (mitochondrion)
   Genes: KLMA_30105

250. (S)-2-Acetolactate pyruvate-lyase (carboxylating)
   2-(alpha-hydroxyethyl)thiamine diphosphate + 2 H+ + pyruvate => TDP + (S)-2-acetolactate  (mitochondrion)
   Genes: KLMA_30148

251. pyruvate:pyruvate acetaldehydetransferase (decarboxylating);
   H+ + 2 pyruvate => CO2 + 2-acetyllactic acid  (mitochondrion)
   Genes: KLMA_30105

252. pyruvate:pyruvate acetaldehydetransferase (decarboxylating);
   H+ + 2 pyruvate => CO2 + 2-acetyllactic acid  (mitochondrion)
   Genes: KLMA_30148

253. pyruvate:[dihydrolipoyllysine-residue acetyltransferase]-lipoyllysine 2-oxidoreductase (decarboxylating, acceptor-acetylating)
   H+ + pyruvate + enzyme N6-(lipoyl)lysine => CO2 + [dihydrolipoyllysine-residue acetyltransferase] S-acetyldihydrolipoyllysine  (mitochondrion)
   Genes: KLMA_20278 and KLMA_20172

254. pyruvate:NAD+ 2-oxidoreductase (CoA-acetylating);
   pyruvate + NAD + CoA => CO2 + NADH + acetyl-CoA  (mitochondrion)
   Genes: KLMA_20278 and KLMA_20172

255. acetyl-CoA:oxaloacetate C-acetyltransferase (thioester-hydrolysing)
   H2O + acetyl-CoA + oxaloacetate => H+ + CoA + citrate  (mitochondrion)
   Genes: KLMA_70444

256. acetyl-CoA:[acyl-carrier-protein] S-acetyltransferase
   acetyl-CoA + ACP1 => CoA + acetyl-ACP  (mitochondrion)
   Genes: KLMA_40526

257. Acyl-[acyl-carrier-protein]:malonyl-[acyl-carrier-protein] C-acyltransferase (decarboxylating)
   acetyl-ACP + carboxyacetyl-ACP => CO2 + ACP1 + acetoacetyl-[acp]  (mitochondrion)
   Genes: KLMA_70184

258. acetyl-CoA:[acyl-carrier-protein] S-acetyltransferase
   acetyl-CoA + ACP1 => CoA + acetyl-ACP  (mitochondrion)
   Genes: KLMA_70219

259. Malonyl-CoA:[acyl-carrier-protein] S-malonyltransferase
   H+ + ACP1 + malonyl-CoA => CoA + carboxyacetyl-ACP  (mitochondrion)
   Genes: KLMA_40526

260. Malonyl-CoA:[acyl-carrier-protein] S-malonyltransferase
   CoA + carboxyacetyl-ACP => H+ + ACP1 + malonyl-CoA  (mitochondrion)
   Genes: KLMA_40526

261. Malonyl-CoA:[acyl-carrier-protein] S-malonyltransferase
   H+ + ACP1 + malonyl-CoA => CoA + carboxyacetyl-ACP  (mitochondrion)
   Genes: KLMA_20796

262. Malonyl-CoA:[acyl-carrier-protein] S-malonyltransferase
   CoA + carboxyacetyl-ACP => H+ + ACP1 + malonyl-CoA  (mitochondrion)
   Genes: KLMA_20796

263. malonyl-CoA[m]+palmitoyl-CoA[m]=>3-oxooctadecanoyl-CoA[m]+carbon dioxide[m]+coenzyme A[m]
   H+ + malonyl-CoA + palmitoyl-CoA => CO2 + CoA + 3-oxooctadecanoyl-CoA  (mitochondrion)
   Genes: KLMA_10159

264. 3-oxooctadecanoyl-CoA[m]+H+[m]+NADPH[m]=>3-hydroxyoctadecanoyl-CoA[m]+NADP(+)[m]
   H+ + NADPH + 3-oxooctadecanoyl-CoA => NADP(+) + 3-hydroxyoctadecanoyl-CoA  (mitochondrion)
   Genes: KLMA_30357

265. L-homoserine:NADP+ oxidoreductase
   NADP(+) + L-homoserine => H+ + NADPH + L-aspartate 4-semialdehyde  (mitochondrion)
   Genes: KLMA_40491

266. L-Homoserine:NAD+ oxidoreductase
   H+ + NADH + L-aspartate 4-semialdehyde => NAD + L-homoserine  (mitochondrion)
   Genes: KLMA_40491

267. L-Homoserine:NAD+ oxidoreductase
   NAD + L-homoserine => H+ + NADH + L-aspartate 4-semialdehyde  (mitochondrion)
   Genes: KLMA_40491

268. L-homoserine:NADP+ oxidoreductase
   H+ + NADPH + L-aspartate 4-semialdehyde => NADP(+) + L-homoserine  (mitochondrion)
   Genes: KLMA_40491

269. L-Proline:NADP+ 5-oxidoreductase
   NADP(+) + L-proline => 2 H+ + NADPH + (S)-1-pyrroline-5-carboxylate  (mitochondrion)
   Genes: KLMA_60434

270. (S)-1-pyrroline-5-carboxylate:NAD+ oxidoreductase
   2 H2O + NAD + (S)-1-pyrroline-5-carboxylate => H+ + NADH + L-glutamate  (mitochondrion)
   Genes: KLMA_30424

271. L-Proline:NADP+ 5-oxidoreductase
   2 H+ + NADPH + (S)-1-pyrroline-5-carboxylate => NADP(+) + L-proline  (mitochondrion)
   Genes: KLMA_60434

272. L-1-Pyrroline-3-hydroxy-5-carboxylate:NADP+ oxidoreductase
   2 H2O + NADP(+) + 1-pyrroline-3-hydroxy-5-carboxylic acid => NADPH + erythro-4-hydroxy-L-glutamic acid  (mitochondrion)
   Genes: KLMA_30424

273. L-erythro-4-Hydroxyglutamate:NAD+ oxidoreductase
   H+ + NADH + erythro-4-hydroxy-L-glutamic acid => H2O + NAD + L-4-hydroxyglutamic semialdehyde  (mitochondrion)
   Genes: KLMA_30424

274. L-erythro-4-Hydroxyglutamate:NAD+ oxidoreductase
   H2O + NAD + L-4-hydroxyglutamic semialdehyde => H+ + NADH + erythro-4-hydroxy-L-glutamic acid  (mitochondrion)
   Genes: KLMA_30424

275. L-erythro-4-Hydroxyglutamate:NAD+ oxidoreductase
   H+ + NADH + erythro-4-hydroxy-L-glutamic acid => H2O + NAD + L-4-hydroxyglutamic semialdehyde  (mitochondrion)
   Genes: KLMA_50513

276. L-erythro-4-Hydroxyglutamate:NAD+ oxidoreductase
   H2O + NAD + L-4-hydroxyglutamic semialdehyde => H+ + NADH + erythro-4-hydroxy-L-glutamic acid  (mitochondrion)
   Genes: KLMA_50513

277. L-1-Pyrroline-3-hydroxy-5-carboxylate:NAD+ oxidoreductase
   NADH + erythro-4-hydroxy-L-glutamic acid => 2 H2O + NAD + 1-pyrroline-3-hydroxy-5-carboxylic acid  (mitochondrion)
   Genes: KLMA_30424

278. L-1-Pyrroline-3-hydroxy-5-carboxylate:NAD+ oxidoreductase
   2 H2O + NAD + 1-pyrroline-3-hydroxy-5-carboxylic acid => NADH + erythro-4-hydroxy-L-glutamic acid  (mitochondrion)
   Genes: KLMA_30424

279. L-1-Pyrroline-3-hydroxy-5-carboxylate:NADP+ oxidoreductase
   NADPH + erythro-4-hydroxy-L-glutamic acid => 2 H2O + NADP(+) + 1-pyrroline-3-hydroxy-5-carboxylic acid  (mitochondrion)
   Genes: KLMA_30424

280. 4-Hydroxyphenylacetaldehyde:NADP+ oxidoreductase
   H2O + NADP(+) + 4-hydroxyphenylacetaldehyde => H+ + NADPH + 4-hydroxyphenylacetate  (mitochondrion)
   Genes: KLMA_20673

281. 4-Hydroxyphenylacetaldehyde:NAD+ oxidoreductase
   H+ + NADH + 4-hydroxyphenylacetate => H2O + NAD + 4-hydroxyphenylacetaldehyde  (mitochondrion)
   Genes: KLMA_20673

282. 4-Hydroxyphenylacetaldehyde:NAD+ oxidoreductase
   H2O + NAD + 4-hydroxyphenylacetaldehyde => H+ + NADH + 4-hydroxyphenylacetate  (mitochondrion)
   Genes: KLMA_20673

283. 4-Hydroxyphenylacetaldehyde:NAD+ oxidoreductase
   H+ + NADH + 4-hydroxyphenylacetate => H2O + NAD + 4-hydroxyphenylacetaldehyde  (mitochondrion)
   Genes: KLMA_50012

284. 4-Hydroxyphenylacetaldehyde:NAD+ oxidoreductase
   H2O + NAD + 4-hydroxyphenylacetaldehyde => H+ + NADH + 4-hydroxyphenylacetate  (mitochondrion)
   Genes: KLMA_50012

285. 4-Hydroxyphenylacetaldehyde:NAD+ oxidoreductase
   H+ + NADH + 4-hydroxyphenylacetate => H2O + NAD + 4-hydroxyphenylacetaldehyde  (mitochondrion)
   Genes: KLMA_40404

286. 4-Hydroxyphenylacetaldehyde:NAD+ oxidoreductase
   H2O + NAD + 4-hydroxyphenylacetaldehyde => H+ + NADH + 4-hydroxyphenylacetate  (mitochondrion)
   Genes: KLMA_40404

287. 4-Hydroxyphenylacetaldehyde:NAD+ oxidoreductase
   H+ + NADH + 4-hydroxyphenylacetate => H2O + NAD + 4-hydroxyphenylacetaldehyde  (mitochondrion)
   Genes: KLMA_10742

288. 4-Hydroxyphenylacetaldehyde:NAD+ oxidoreductase
   H2O + NAD + 4-hydroxyphenylacetaldehyde => H+ + NADH + 4-hydroxyphenylacetate  (mitochondrion)
   Genes: KLMA_10742

289. 4-Hydroxyphenylacetaldehyde:NAD+ oxidoreductase
   H+ + NADH + 4-hydroxyphenylacetate => H2O + NAD + 4-hydroxyphenylacetaldehyde  (mitochondrion)
   Genes: KLMA_20672

290. 4-Hydroxyphenylacetaldehyde:NAD+ oxidoreductase
   H2O + NAD + 4-hydroxyphenylacetaldehyde => H+ + NADH + 4-hydroxyphenylacetate  (mitochondrion)
   Genes: KLMA_20672

291. 4-Hydroxyphenylacetaldehyde:NADP+ oxidoreductase
   H+ + NADPH + 4-hydroxyphenylacetate => H2O + NADP(+) + 4-hydroxyphenylacetaldehyde  (mitochondrion)
   Genes: KLMA_20673

292. 4-Hydroxyphenylacetaldehyde:NADP+ oxidoreductase
   H2O + NADP(+) + 4-hydroxyphenylacetaldehyde => H+ + NADPH + 4-hydroxyphenylacetate  (mitochondrion)
   Genes: KLMA_50012

293. 4-Hydroxyphenylacetaldehyde:NADP+ oxidoreductase
   H+ + NADPH + 4-hydroxyphenylacetate => H2O + NADP(+) + 4-hydroxyphenylacetaldehyde  (mitochondrion)
   Genes: KLMA_50012

294. 4-Hydroxyphenylacetaldehyde:NADP+ oxidoreductase
   H2O + NADP(+) + 4-hydroxyphenylacetaldehyde => H+ + NADPH + 4-hydroxyphenylacetate  (mitochondrion)
   Genes: KLMA_40404

295. 4-Hydroxyphenylacetaldehyde:NADP+ oxidoreductase
   H+ + NADPH + 4-hydroxyphenylacetate => H2O + NADP(+) + 4-hydroxyphenylacetaldehyde  (mitochondrion)
   Genes: KLMA_40404

296. 4-Hydroxyphenylacetaldehyde:NADP+ oxidoreductase
   H2O + NADP(+) + 4-hydroxyphenylacetaldehyde => H+ + NADPH + 4-hydroxyphenylacetate  (mitochondrion)
   Genes: KLMA_10742

297. 4-Hydroxyphenylacetaldehyde:NADP+ oxidoreductase
   H+ + NADPH + 4-hydroxyphenylacetate => H2O + NADP(+) + 4-hydroxyphenylacetaldehyde  (mitochondrion)
   Genes: KLMA_10742

298. 4-Hydroxyphenylacetaldehyde:NADP+ oxidoreductase
   H2O + NADP(+) + 4-hydroxyphenylacetaldehyde => H+ + NADPH + 4-hydroxyphenylacetate  (mitochondrion)
   Genes: KLMA_20672

299. 4-Hydroxyphenylacetaldehyde:NADP+ oxidoreductase
   H+ + NADPH + 4-hydroxyphenylacetate => H2O + NADP(+) + 4-hydroxyphenylacetaldehyde  (mitochondrion)
   Genes: KLMA_20672

300. 3,4-Dihydroxyphenylacetaldehyde:NADP+ oxidoreductase
   H2O + NADP(+) + 3,4-dihydroxyphenylacetaldehyde => H+ + NADPH + 3,4-dihydroxyphenylacetate  (mitochondrion)
   Genes: KLMA_20673

301. 3,4-Dihydroxyphenylacetaldehyde:NAD+ oxidoreductase
   H+ + NADH + 3,4-dihydroxyphenylacetate => H2O + NAD + 3,4-dihydroxyphenylacetaldehyde  (mitochondrion)
   Genes: KLMA_20673

302. 3,4-Dihydroxyphenylacetaldehyde:NAD+ oxidoreductase
   H2O + NAD + 3,4-dihydroxyphenylacetaldehyde => H+ + NADH + 3,4-dihydroxyphenylacetate  (mitochondrion)
   Genes: KLMA_20673

303. 3,4-Dihydroxyphenylacetaldehyde:NAD+ oxidoreductase
   H+ + NADH + 3,4-dihydroxyphenylacetate => H2O + NAD + 3,4-dihydroxyphenylacetaldehyde  (mitochondrion)
   Genes: KLMA_50012

304. 3,4-Dihydroxyphenylacetaldehyde:NAD+ oxidoreductase
   H2O + NAD + 3,4-dihydroxyphenylacetaldehyde => H+ + NADH + 3,4-dihydroxyphenylacetate  (mitochondrion)
   Genes: KLMA_50012

305. 3,4-Dihydroxyphenylacetaldehyde:NAD+ oxidoreductase
   H+ + NADH + 3,4-dihydroxyphenylacetate => H2O + NAD + 3,4-dihydroxyphenylacetaldehyde  (mitochondrion)
   Genes: KLMA_40404

306. 3,4-Dihydroxyphenylacetaldehyde:NAD+ oxidoreductase
   H2O + NAD + 3,4-dihydroxyphenylacetaldehyde => H+ + NADH + 3,4-dihydroxyphenylacetate  (mitochondrion)
   Genes: KLMA_40404

307. 3,4-Dihydroxyphenylacetaldehyde:NAD+ oxidoreductase
   H+ + NADH + 3,4-dihydroxyphenylacetate => H2O + NAD + 3,4-dihydroxyphenylacetaldehyde  (mitochondrion)
   Genes: KLMA_10742

308. 3,4-Dihydroxyphenylacetaldehyde:NAD+ oxidoreductase
   H2O + NAD + 3,4-dihydroxyphenylacetaldehyde => H+ + NADH + 3,4-dihydroxyphenylacetate  (mitochondrion)
   Genes: KLMA_10742

309. 3,4-Dihydroxyphenylacetaldehyde:NAD+ oxidoreductase
   H+ + NADH + 3,4-dihydroxyphenylacetate => H2O + NAD + 3,4-dihydroxyphenylacetaldehyde  (mitochondrion)
   Genes: KLMA_20672

310. 3,4-Dihydroxyphenylacetaldehyde:NAD+ oxidoreductase
   H2O + NAD + 3,4-dihydroxyphenylacetaldehyde => H+ + NADH + 3,4-dihydroxyphenylacetate  (mitochondrion)
   Genes: KLMA_20672

311. 3,4-Dihydroxyphenylacetaldehyde:NADP+ oxidoreductase
   H+ + NADPH + 3,4-dihydroxyphenylacetate => H2O + NADP(+) + 3,4-dihydroxyphenylacetaldehyde  (mitochondrion)
   Genes: KLMA_20673

312. 3,4-Dihydroxyphenylacetaldehyde:NADP+ oxidoreductase
   H2O + NADP(+) + 3,4-dihydroxyphenylacetaldehyde => H+ + NADPH + 3,4-dihydroxyphenylacetate  (mitochondrion)
   Genes: KLMA_50012

313. 3,4-Dihydroxyphenylacetaldehyde:NADP+ oxidoreductase
   H+ + NADPH + 3,4-dihydroxyphenylacetate => H2O + NADP(+) + 3,4-dihydroxyphenylacetaldehyde  (mitochondrion)
   Genes: KLMA_50012

314. 3,4-Dihydroxyphenylacetaldehyde:NADP+ oxidoreductase
   H2O + NADP(+) + 3,4-dihydroxyphenylacetaldehyde => H+ + NADPH + 3,4-dihydroxyphenylacetate  (mitochondrion)
   Genes: KLMA_40404

315. 3,4-Dihydroxyphenylacetaldehyde:NADP+ oxidoreductase
   H+ + NADPH + 3,4-dihydroxyphenylacetate => H2O + NADP(+) + 3,4-dihydroxyphenylacetaldehyde  (mitochondrion)
   Genes: KLMA_40404

316. 3,4-Dihydroxyphenylacetaldehyde:NADP+ oxidoreductase
   H2O + NADP(+) + 3,4-dihydroxyphenylacetaldehyde => H+ + NADPH + 3,4-dihydroxyphenylacetate  (mitochondrion)
   Genes: KLMA_10742

317. 3,4-Dihydroxyphenylacetaldehyde:NADP+ oxidoreductase
   H+ + NADPH + 3,4-dihydroxyphenylacetate => H2O + NADP(+) + 3,4-dihydroxyphenylacetaldehyde  (mitochondrion)
   Genes: KLMA_10742

318. 3,4-Dihydroxyphenylacetaldehyde:NADP+ oxidoreductase
   H2O + NADP(+) + 3,4-dihydroxyphenylacetaldehyde => H+ + NADPH + 3,4-dihydroxyphenylacetate  (mitochondrion)
   Genes: KLMA_20672

319. 3,4-Dihydroxyphenylacetaldehyde:NADP+ oxidoreductase
   H+ + NADPH + 3,4-dihydroxyphenylacetate => H2O + NADP(+) + 3,4-dihydroxyphenylacetaldehyde  (mitochondrion)
   Genes: KLMA_20672

320. 3,4-Dihydroxymandelaldehyde:NADP+ oxidoreductase
   H2O + NADP(+) + 3,4-dihydroxymandelaldehyde => H+ + NADPH + 3,4-dihydroxymandelate  (mitochondrion)
   Genes: KLMA_20673

321. 3,4-Dihydroxymandelaldehyde:NAD+ oxidoreductase
   H+ + NADH + 3,4-dihydroxymandelate => H2O + NAD + 3,4-dihydroxymandelaldehyde  (mitochondrion)
   Genes: KLMA_20673

322. 3,4-Dihydroxymandelaldehyde:NAD+ oxidoreductase
   H2O + NAD + 3,4-dihydroxymandelaldehyde => H+ + NADH + 3,4-dihydroxymandelate  (mitochondrion)
   Genes: KLMA_20673

323. 3,4-Dihydroxymandelaldehyde:NAD+ oxidoreductase
   H+ + NADH + 3,4-dihydroxymandelate => H2O + NAD + 3,4-dihydroxymandelaldehyde  (mitochondrion)
   Genes: KLMA_50012

324. 3,4-Dihydroxymandelaldehyde:NAD+ oxidoreductase
   H2O + NAD + 3,4-dihydroxymandelaldehyde => H+ + NADH + 3,4-dihydroxymandelate  (mitochondrion)
   Genes: KLMA_50012

325. 3,4-Dihydroxymandelaldehyde:NAD+ oxidoreductase
   H+ + NADH + 3,4-dihydroxymandelate => H2O + NAD + 3,4-dihydroxymandelaldehyde  (mitochondrion)
   Genes: KLMA_40404

326. 3,4-Dihydroxymandelaldehyde:NAD+ oxidoreductase
   H2O + NAD + 3,4-dihydroxymandelaldehyde => H+ + NADH + 3,4-dihydroxymandelate  (mitochondrion)
   Genes: KLMA_40404

327. 3,4-Dihydroxymandelaldehyde:NAD+ oxidoreductase
   H+ + NADH + 3,4-dihydroxymandelate => H2O + NAD + 3,4-dihydroxymandelaldehyde  (mitochondrion)
   Genes: KLMA_10742

328. 3,4-Dihydroxymandelaldehyde:NAD+ oxidoreductase
   H2O + NAD + 3,4-dihydroxymandelaldehyde => H+ + NADH + 3,4-dihydroxymandelate  (mitochondrion)
   Genes: KLMA_10742

329. 3,4-Dihydroxymandelaldehyde:NAD+ oxidoreductase
   H+ + NADH + 3,4-dihydroxymandelate => H2O + NAD + 3,4-dihydroxymandelaldehyde  (mitochondrion)
   Genes: KLMA_20672

330. 3,4-Dihydroxymandelaldehyde:NAD+ oxidoreductase
   H2O + NAD + 3,4-dihydroxymandelaldehyde => H+ + NADH + 3,4-dihydroxymandelate  (mitochondrion)
   Genes: KLMA_20672

331. 3,4-Dihydroxymandelaldehyde:NADP+ oxidoreductase
   H+ + NADPH + 3,4-dihydroxymandelate => H2O + NADP(+) + 3,4-dihydroxymandelaldehyde  (mitochondrion)
   Genes: KLMA_20673

332. 3,4-Dihydroxymandelaldehyde:NADP+ oxidoreductase
   H2O + NADP(+) + 3,4-dihydroxymandelaldehyde => H+ + NADPH + 3,4-dihydroxymandelate  (mitochondrion)
   Genes: KLMA_50012

333. 3,4-Dihydroxymandelaldehyde:NADP+ oxidoreductase
   H+ + NADPH + 3,4-dihydroxymandelate => H2O + NADP(+) + 3,4-dihydroxymandelaldehyde  (mitochondrion)
   Genes: KLMA_50012

334. 3,4-Dihydroxymandelaldehyde:NADP+ oxidoreductase
   H2O + NADP(+) + 3,4-dihydroxymandelaldehyde => H+ + NADPH + 3,4-dihydroxymandelate  (mitochondrion)
   Genes: KLMA_40404

335. 3,4-Dihydroxymandelaldehyde:NADP+ oxidoreductase
   H+ + NADPH + 3,4-dihydroxymandelate => H2O + NADP(+) + 3,4-dihydroxymandelaldehyde  (mitochondrion)
   Genes: KLMA_40404

336. 3,4-Dihydroxymandelaldehyde:NADP+ oxidoreductase
   H2O + NADP(+) + 3,4-dihydroxymandelaldehyde => H+ + NADPH + 3,4-dihydroxymandelate  (mitochondrion)
   Genes: KLMA_10742

337. 3,4-Dihydroxymandelaldehyde:NADP+ oxidoreductase
   H+ + NADPH + 3,4-dihydroxymandelate => H2O + NADP(+) + 3,4-dihydroxymandelaldehyde  (mitochondrion)
   Genes: KLMA_10742

338. 3,4-Dihydroxymandelaldehyde:NADP+ oxidoreductase
   H2O + NADP(+) + 3,4-dihydroxymandelaldehyde => H+ + NADPH + 3,4-dihydroxymandelate  (mitochondrion)
   Genes: KLMA_20672

339. 3,4-Dihydroxymandelaldehyde:NADP+ oxidoreductase
   H+ + NADPH + 3,4-dihydroxymandelate => H2O + NADP(+) + 3,4-dihydroxymandelaldehyde  (mitochondrion)
   Genes: KLMA_20672

340. 3-Methoxy-4-hydroxyphenylacetaldehyde:NADP+ oxidoreductase
   H2O + NADP(+) + 3-methoxy-4-hydroxyphenylacetaldehyde => H+ + NADPH + homovanillate  (mitochondrion)
   Genes: KLMA_20673

341. 3-Methoxy-4-hydroxyphenylacetaldehyde:NAD+ oxidoreductase
   H+ + NADH + homovanillate => H2O + NAD + 3-methoxy-4-hydroxyphenylacetaldehyde  (mitochondrion)
   Genes: KLMA_20673

342. 3-Methoxy-4-hydroxyphenylacetaldehyde:NAD+ oxidoreductase
   H2O + NAD + 3-methoxy-4-hydroxyphenylacetaldehyde => H+ + NADH + homovanillate  (mitochondrion)
   Genes: KLMA_20673

343. 3-Methoxy-4-hydroxyphenylacetaldehyde:NAD+ oxidoreductase
   H+ + NADH + homovanillate => H2O + NAD + 3-methoxy-4-hydroxyphenylacetaldehyde  (mitochondrion)
   Genes: KLMA_50012

344. 3-Methoxy-4-hydroxyphenylacetaldehyde:NAD+ oxidoreductase
   H2O + NAD + 3-methoxy-4-hydroxyphenylacetaldehyde => H+ + NADH + homovanillate  (mitochondrion)
   Genes: KLMA_50012

345. 3-Methoxy-4-hydroxyphenylacetaldehyde:NAD+ oxidoreductase
   H+ + NADH + homovanillate => H2O + NAD + 3-methoxy-4-hydroxyphenylacetaldehyde  (mitochondrion)
   Genes: KLMA_40404

346. 3-Methoxy-4-hydroxyphenylacetaldehyde:NAD+ oxidoreductase
   H2O + NAD + 3-methoxy-4-hydroxyphenylacetaldehyde => H+ + NADH + homovanillate  (mitochondrion)
   Genes: KLMA_40404

347. 3-Methoxy-4-hydroxyphenylacetaldehyde:NAD+ oxidoreductase
   H+ + NADH + homovanillate => H2O + NAD + 3-methoxy-4-hydroxyphenylacetaldehyde  (mitochondrion)
   Genes: KLMA_10742

348. 3-Methoxy-4-hydroxyphenylacetaldehyde:NAD+ oxidoreductase
   H2O + NAD + 3-methoxy-4-hydroxyphenylacetaldehyde => H+ + NADH + homovanillate  (mitochondrion)
   Genes: KLMA_10742

349. 3-Methoxy-4-hydroxyphenylacetaldehyde:NAD+ oxidoreductase
   H+ + NADH + homovanillate => H2O + NAD + 3-methoxy-4-hydroxyphenylacetaldehyde  (mitochondrion)
   Genes: KLMA_20672

350. 3-Methoxy-4-hydroxyphenylacetaldehyde:NAD+ oxidoreductase
   H2O + NAD + 3-methoxy-4-hydroxyphenylacetaldehyde => H+ + NADH + homovanillate  (mitochondrion)
   Genes: KLMA_20672

351. 3-Methoxy-4-hydroxyphenylacetaldehyde:NADP+ oxidoreductase
   H+ + NADPH + homovanillate => H2O + NADP(+) + 3-methoxy-4-hydroxyphenylacetaldehyde  (mitochondrion)
   Genes: KLMA_20673

352. 3-Methoxy-4-hydroxyphenylacetaldehyde:NADP+ oxidoreductase
   H2O + NADP(+) + 3-methoxy-4-hydroxyphenylacetaldehyde => H+ + NADPH + homovanillate  (mitochondrion)
   Genes: KLMA_50012

353. 3-Methoxy-4-hydroxyphenylacetaldehyde:NADP+ oxidoreductase
   H+ + NADPH + homovanillate => H2O + NADP(+) + 3-methoxy-4-hydroxyphenylacetaldehyde  (mitochondrion)
   Genes: KLMA_50012

354. 3-Methoxy-4-hydroxyphenylacetaldehyde:NADP+ oxidoreductase
   H2O + NADP(+) + 3-methoxy-4-hydroxyphenylacetaldehyde => H+ + NADPH + homovanillate  (mitochondrion)
   Genes: KLMA_40404

355. 3-Methoxy-4-hydroxyphenylacetaldehyde:NADP+ oxidoreductase
   H+ + NADPH + homovanillate => H2O + NADP(+) + 3-methoxy-4-hydroxyphenylacetaldehyde  (mitochondrion)
   Genes: KLMA_40404

356. 3-Methoxy-4-hydroxyphenylacetaldehyde:NADP+ oxidoreductase
   H2O + NADP(+) + 3-methoxy-4-hydroxyphenylacetaldehyde => H+ + NADPH + homovanillate  (mitochondrion)
   Genes: KLMA_10742

357. 3-Methoxy-4-hydroxyphenylacetaldehyde:NADP+ oxidoreductase
   H+ + NADPH + homovanillate => H2O + NADP(+) + 3-methoxy-4-hydroxyphenylacetaldehyde  (mitochondrion)
   Genes: KLMA_10742

358. 3-Methoxy-4-hydroxyphenylacetaldehyde:NADP+ oxidoreductase
   H2O + NADP(+) + 3-methoxy-4-hydroxyphenylacetaldehyde => H+ + NADPH + homovanillate  (mitochondrion)
   Genes: KLMA_20672

359. 3-Methoxy-4-hydroxyphenylacetaldehyde:NADP+ oxidoreductase
   H+ + NADPH + homovanillate => H2O + NADP(+) + 3-methoxy-4-hydroxyphenylacetaldehyde  (mitochondrion)
   Genes: KLMA_20672

360. 3-Methoxy-4-hydroxyphenylglycolaldehyde:NADP+ oxidoreductase
   H2O + NADP(+) + 3-methoxy-4-hydroxyphenylglycolaldehyde => H+ + NADPH + 3-methoxy-4-hydroxymandelate  (mitochondrion)
   Genes: KLMA_20673

361. 3-Methoxy-4-hydroxyphenylglycolaldehyde:NAD+ oxidoreductase
   H+ + NADH + 3-methoxy-4-hydroxymandelate => H2O + NAD + 3-methoxy-4-hydroxyphenylglycolaldehyde  (mitochondrion)
   Genes: KLMA_20673

362. 3-Methoxy-4-hydroxyphenylglycolaldehyde:NAD+ oxidoreductase
   H2O + NAD + 3-methoxy-4-hydroxyphenylglycolaldehyde => H+ + NADH + 3-methoxy-4-hydroxymandelate  (mitochondrion)
   Genes: KLMA_20673

363. 3-Methoxy-4-hydroxyphenylglycolaldehyde:NAD+ oxidoreductase
   H+ + NADH + 3-methoxy-4-hydroxymandelate => H2O + NAD + 3-methoxy-4-hydroxyphenylglycolaldehyde  (mitochondrion)
   Genes: KLMA_50012

364. 3-Methoxy-4-hydroxyphenylglycolaldehyde:NAD+ oxidoreductase
   H2O + NAD + 3-methoxy-4-hydroxyphenylglycolaldehyde => H+ + NADH + 3-methoxy-4-hydroxymandelate  (mitochondrion)
   Genes: KLMA_50012

365. 3-Methoxy-4-hydroxyphenylglycolaldehyde:NAD+ oxidoreductase
   H+ + NADH + 3-methoxy-4-hydroxymandelate => H2O + NAD + 3-methoxy-4-hydroxyphenylglycolaldehyde  (mitochondrion)
   Genes: KLMA_40404

366. 3-Methoxy-4-hydroxyphenylglycolaldehyde:NAD+ oxidoreductase
   H2O + NAD + 3-methoxy-4-hydroxyphenylglycolaldehyde => H+ + NADH + 3-methoxy-4-hydroxymandelate  (mitochondrion)
   Genes: KLMA_40404

367. 3-Methoxy-4-hydroxyphenylglycolaldehyde:NAD+ oxidoreductase
   H+ + NADH + 3-methoxy-4-hydroxymandelate => H2O + NAD + 3-methoxy-4-hydroxyphenylglycolaldehyde  (mitochondrion)
   Genes: KLMA_10742

368. 3-Methoxy-4-hydroxyphenylglycolaldehyde:NAD+ oxidoreductase
   H2O + NAD + 3-methoxy-4-hydroxyphenylglycolaldehyde => H+ + NADH + 3-methoxy-4-hydroxymandelate  (mitochondrion)
   Genes: KLMA_10742

369. 3-Methoxy-4-hydroxyphenylglycolaldehyde:NAD+ oxidoreductase
   H+ + NADH + 3-methoxy-4-hydroxymandelate => H2O + NAD + 3-methoxy-4-hydroxyphenylglycolaldehyde  (mitochondrion)
   Genes: KLMA_20672

370. 3-Methoxy-4-hydroxyphenylglycolaldehyde:NAD+ oxidoreductase
   H2O + NAD + 3-methoxy-4-hydroxyphenylglycolaldehyde => H+ + NADH + 3-methoxy-4-hydroxymandelate  (mitochondrion)
   Genes: KLMA_20672

371. 3-Methoxy-4-hydroxyphenylglycolaldehyde:NADP+ oxidoreductase
   H+ + NADPH + 3-methoxy-4-hydroxymandelate => H2O + NADP(+) + 3-methoxy-4-hydroxyphenylglycolaldehyde  (mitochondrion)
   Genes: KLMA_20673

372. 3-Methoxy-4-hydroxyphenylglycolaldehyde:NADP+ oxidoreductase
   H2O + NADP(+) + 3-methoxy-4-hydroxyphenylglycolaldehyde => H+ + NADPH + 3-methoxy-4-hydroxymandelate  (mitochondrion)
   Genes: KLMA_50012

373. 3-Methoxy-4-hydroxyphenylglycolaldehyde:NADP+ oxidoreductase
   H+ + NADPH + 3-methoxy-4-hydroxymandelate => H2O + NADP(+) + 3-methoxy-4-hydroxyphenylglycolaldehyde  (mitochondrion)
   Genes: KLMA_50012

374. 3-Methoxy-4-hydroxyphenylglycolaldehyde:NADP+ oxidoreductase
   H2O + NADP(+) + 3-methoxy-4-hydroxyphenylglycolaldehyde => H+ + NADPH + 3-methoxy-4-hydroxymandelate  (mitochondrion)
   Genes: KLMA_40404

375. 3-Methoxy-4-hydroxyphenylglycolaldehyde:NADP+ oxidoreductase
   H+ + NADPH + 3-methoxy-4-hydroxymandelate => H2O + NADP(+) + 3-methoxy-4-hydroxyphenylglycolaldehyde  (mitochondrion)
   Genes: KLMA_40404

376. 3-Methoxy-4-hydroxyphenylglycolaldehyde:NADP+ oxidoreductase
   H2O + NADP(+) + 3-methoxy-4-hydroxyphenylglycolaldehyde => H+ + NADPH + 3-methoxy-4-hydroxymandelate  (mitochondrion)
   Genes: KLMA_10742

377. 3-Methoxy-4-hydroxyphenylglycolaldehyde:NADP+ oxidoreductase
   H+ + NADPH + 3-methoxy-4-hydroxymandelate => H2O + NADP(+) + 3-methoxy-4-hydroxyphenylglycolaldehyde  (mitochondrion)
   Genes: KLMA_10742

378. 3-Methoxy-4-hydroxyphenylglycolaldehyde:NADP+ oxidoreductase
   H2O + NADP(+) + 3-methoxy-4-hydroxyphenylglycolaldehyde => H+ + NADPH + 3-methoxy-4-hydroxymandelate  (mitochondrion)
   Genes: KLMA_20672

379. 3-Methoxy-4-hydroxyphenylglycolaldehyde:NADP+ oxidoreductase
   H+ + NADPH + 3-methoxy-4-hydroxymandelate => H2O + NADP(+) + 3-methoxy-4-hydroxyphenylglycolaldehyde  (mitochondrion)
   Genes: KLMA_20672

380. Aldehyde:NADP+ oxidoreductase
   H2O + NADP(+) + phenylacetaldehyde => 2 H+ + NADPH + phenylacetic acid  (mitochondrion)
   Genes: KLMA_20673

381. Phenylacetaldehyde:NAD+ oxidoreductase
   2 H+ + NADH + phenylacetic acid => H2O + NAD + phenylacetaldehyde  (mitochondrion)
   Genes: KLMA_20673

382. Phenylacetaldehyde:NAD+ oxidoreductase
   H2O + NAD + phenylacetaldehyde => 2 H+ + NADH + phenylacetic acid  (mitochondrion)
   Genes: KLMA_20673

383. Phenylacetaldehyde:NAD+ oxidoreductase
   2 H+ + NADH + phenylacetic acid => H2O + NAD + phenylacetaldehyde  (mitochondrion)
   Genes: KLMA_50012

384. Phenylacetaldehyde:NAD+ oxidoreductase
   H2O + NAD + phenylacetaldehyde => 2 H+ + NADH + phenylacetic acid  (mitochondrion)
   Genes: KLMA_50012

385. Phenylacetaldehyde:NAD+ oxidoreductase
   2 H+ + NADH + phenylacetic acid => H2O + NAD + phenylacetaldehyde  (mitochondrion)
   Genes: KLMA_40404

386. Phenylacetaldehyde:NAD+ oxidoreductase
   H2O + NAD + phenylacetaldehyde => 2 H+ + NADH + phenylacetic acid  (mitochondrion)
   Genes: KLMA_40404

387. Phenylacetaldehyde:NAD+ oxidoreductase
   2 H+ + NADH + phenylacetic acid => H2O + NAD + phenylacetaldehyde  (mitochondrion)
   Genes: KLMA_10742

388. Phenylacetaldehyde:NAD+ oxidoreductase
   H2O + NAD + phenylacetaldehyde => 2 H+ + NADH + phenylacetic acid  (mitochondrion)
   Genes: KLMA_10742

389. Phenylacetaldehyde:NAD+ oxidoreductase
   2 H+ + NADH + phenylacetic acid => H2O + NAD + phenylacetaldehyde  (mitochondrion)
   Genes: KLMA_20672

390. Phenylacetaldehyde:NAD+ oxidoreductase
   H2O + NAD + phenylacetaldehyde => 2 H+ + NADH + phenylacetic acid  (mitochondrion)
   Genes: KLMA_20672

391. Aldehyde:NADP+ oxidoreductase
   2 H+ + NADPH + phenylacetic acid => H2O + NADP(+) + phenylacetaldehyde  (mitochondrion)
   Genes: KLMA_20673

392. Aldehyde:NADP+ oxidoreductase
   H2O + NADP(+) + phenylacetaldehyde => 2 H+ + NADPH + phenylacetic acid  (mitochondrion)
   Genes: KLMA_50012

393. Aldehyde:NADP+ oxidoreductase
   2 H+ + NADPH + phenylacetic acid => H2O + NADP(+) + phenylacetaldehyde  (mitochondrion)
   Genes: KLMA_50012

394. Aldehyde:NADP+ oxidoreductase
   H2O + NADP(+) + phenylacetaldehyde => 2 H+ + NADPH + phenylacetic acid  (mitochondrion)
   Genes: KLMA_40404

395. Aldehyde:NADP+ oxidoreductase
   2 H+ + NADPH + phenylacetic acid => H2O + NADP(+) + phenylacetaldehyde  (mitochondrion)
   Genes: KLMA_40404

396. Aldehyde:NADP+ oxidoreductase
   H2O + NADP(+) + phenylacetaldehyde => 2 H+ + NADPH + phenylacetic acid  (mitochondrion)
   Genes: KLMA_10742

397. Aldehyde:NADP+ oxidoreductase
   2 H+ + NADPH + phenylacetic acid => H2O + NADP(+) + phenylacetaldehyde  (mitochondrion)
   Genes: KLMA_10742

398. Aldehyde:NADP+ oxidoreductase
   H2O + NADP(+) + phenylacetaldehyde => 2 H+ + NADPH + phenylacetic acid  (mitochondrion)
   Genes: KLMA_20672

399. Aldehyde:NADP+ oxidoreductase
   2 H+ + NADPH + phenylacetic acid => H2O + NADP(+) + phenylacetaldehyde  (mitochondrion)
   Genes: KLMA_20672

400. glutathione:NADP+ oxidoreductase
   NADP(+) + 2 glutathione => H+ + NADPH + glutathione disulfide  (mitochondrion)
   Genes: KLMA_10787

401. glutathione:NADP+ oxidoreductase
   H+ + NADPH + glutathione disulfide => NADP(+) + 2 glutathione  (mitochondrion)
   Genes: KLMA_10787

402. (R)-S-Lactoylglutathione hydrolase
   H+ + (R)-lactate + glutathione => H2O + (R)-S-lactoylglutathione  (mitochondrion)
   Genes: KLMA_30243

403. (R)-S-Lactoylglutathione methylglyoxal-lyase (isomerizing)
   (R)-S-lactoylglutathione => glutathione + methylglyoxal  (mitochondrion)
   Genes: KLMA_60462

404. glutathione:NAD+ oxidoreductase
   NAD + 2 glutathione => H+ + NADH + glutathione disulfide  (mitochondrion)
   Genes: KLMA_10787

405. glutathione:NAD+ oxidoreductase
   H+ + NADH + glutathione disulfide => NAD + 2 glutathione  (mitochondrion)
   Genes: KLMA_10787

406. (S)-Lactaldehyde:NADP+ oxidoreductase
   H+ + NADPH + methylglyoxal => NADP(+) + (S)-lactaldehyde  (mitochondrion)
   Genes: KLMA_60481

407. Isocitrate:NADP+ oxidoreductase (decarboxylating)
   NADP(+) + isocitrate => CO2 + NADPH + 2-oxoglutarate  (mitochondrion)
   Genes: KLMA_40470

408. Isocitrate:NADP+ oxidoreductase (decarboxylating)
   NADP(+) + isocitrate => CO2 + NADPH + 2-oxoglutarate  (mitochondrion)
   Genes: KLMA_30149

409. carboxyphosphamide:NADP+ oxidoreductase
   H2O + NADP(+) + aldophosphamide => H+ + NADPH + carboxyphosphamide  (mitochondrion)
   Genes: KLMA_20673

410. carboxyphosphamide:NAD+ oxidoreductase
   H+ + NADH + carboxyphosphamide => H2O + NAD + aldophosphamide  (mitochondrion)
   Genes: KLMA_20673

411. carboxyphosphamide:NAD+ oxidoreductase
   H2O + NAD + aldophosphamide => H+ + NADH + carboxyphosphamide  (mitochondrion)
   Genes: KLMA_20673

412. carboxyphosphamide:NAD+ oxidoreductase
   H+ + NADH + carboxyphosphamide => H2O + NAD + aldophosphamide  (mitochondrion)
   Genes: KLMA_50012

413. carboxyphosphamide:NAD+ oxidoreductase
   H2O + NAD + aldophosphamide => H+ + NADH + carboxyphosphamide  (mitochondrion)
   Genes: KLMA_50012

414. carboxyphosphamide:NAD+ oxidoreductase
   H+ + NADH + carboxyphosphamide => H2O + NAD + aldophosphamide  (mitochondrion)
   Genes: KLMA_40404

415. carboxyphosphamide:NAD+ oxidoreductase
   H2O + NAD + aldophosphamide => H+ + NADH + carboxyphosphamide  (mitochondrion)
   Genes: KLMA_40404

416. carboxyphosphamide:NAD+ oxidoreductase
   H+ + NADH + carboxyphosphamide => H2O + NAD + aldophosphamide  (mitochondrion)
   Genes: KLMA_10742

417. carboxyphosphamide:NAD+ oxidoreductase
   H2O + NAD + aldophosphamide => H+ + NADH + carboxyphosphamide  (mitochondrion)
   Genes: KLMA_10742

418. carboxyphosphamide:NAD+ oxidoreductase
   H+ + NADH + carboxyphosphamide => H2O + NAD + aldophosphamide  (mitochondrion)
   Genes: KLMA_20672

419. carboxyphosphamide:NAD+ oxidoreductase
   H2O + NAD + aldophosphamide => H+ + NADH + carboxyphosphamide  (mitochondrion)
   Genes: KLMA_20672

420. carboxyphosphamide:NADP+ oxidoreductase
   H+ + NADPH + carboxyphosphamide => H2O + NADP(+) + aldophosphamide  (mitochondrion)
   Genes: KLMA_20673

421. carboxyphosphamide:NADP+ oxidoreductase
   H2O + NADP(+) + aldophosphamide => H+ + NADPH + carboxyphosphamide  (mitochondrion)
   Genes: KLMA_50012

422. carboxyphosphamide:NADP+ oxidoreductase
   H+ + NADPH + carboxyphosphamide => H2O + NADP(+) + aldophosphamide  (mitochondrion)
   Genes: KLMA_50012

423. carboxyphosphamide:NADP+ oxidoreductase
   H2O + NADP(+) + aldophosphamide => H+ + NADPH + carboxyphosphamide  (mitochondrion)
   Genes: KLMA_40404

424. carboxyphosphamide:NADP+ oxidoreductase
   H+ + NADPH + carboxyphosphamide => H2O + NADP(+) + aldophosphamide  (mitochondrion)
   Genes: KLMA_40404

425. carboxyphosphamide:NADP+ oxidoreductase
   H2O + NADP(+) + aldophosphamide => H+ + NADPH + carboxyphosphamide  (mitochondrion)
   Genes: KLMA_10742

426. carboxyphosphamide:NADP+ oxidoreductase
   H+ + NADPH + carboxyphosphamide => H2O + NADP(+) + aldophosphamide  (mitochondrion)
   Genes: KLMA_10742

427. carboxyphosphamide:NADP+ oxidoreductase
   H2O + NADP(+) + aldophosphamide => H+ + NADPH + carboxyphosphamide  (mitochondrion)
   Genes: KLMA_20672

428. carboxyphosphamide:NADP+ oxidoreductase
   H+ + NADPH + carboxyphosphamide => H2O + NADP(+) + aldophosphamide  (mitochondrion)
   Genes: KLMA_20672

429. S-(hydroxymethyl)glutathione:NADP+ oxidoreductase
   NADP(+) + S-(hydroxymethyl)glutathione => NADPH + S-formylglutathione  (mitochondrion)
   Genes: KLMA_50315

430. S-(hydroxymethyl)glutathione dehydrogenase
   NADH + S-formylglutathione => NAD + S-(hydroxymethyl)glutathione  (mitochondrion)
   Genes: KLMA_50315

431. S-(hydroxymethyl)glutathione dehydrogenase
   NAD + S-(hydroxymethyl)glutathione => NADH + S-formylglutathione  (mitochondrion)
   Genes: KLMA_50315

432. S-(hydroxymethyl)glutathione dehydrogenase
   NADH + S-formylglutathione => NAD + S-(hydroxymethyl)glutathione  (mitochondrion)
   Genes: KLMA_40624